Organism: Bacteroides intestinalis
Category: Metabolite Pathway / Metabolic
Propagated by homology from SMP0002118

Description:
L-threonine is degrade into methylglyoxal (pyruvaldehyde) by first reacting with a NDA dependent threonine dehydrogenase resulting in the release of a hydrogen ion, an NADH and a 2-amino-3-oxobutanoate. The latter compound reacts spontaneously with a hydrogen ion resulting in the release of a carbon dioxide and a aminoacetone. The aminoacetone in turn reacts with an oxygen and a water molecule through an aminoacetone oxidase resulting in the release of a hydrogen peroxide, ammonium and a methylglyoxal which can then be incorporated in the methylglyoxal degradation pathways.

Pathway: L-Threonine Degradation to Methylglyoxal (SMP0484826)